EMBL GEMs Enterococcus faecalis 13 SD W 01: Methylglyoxal Metabolism
Organism: Enterococcus faecalis 13 SD W 01
5 reactions and 7 genes.
The model file names no subsystems; reactions are grouped by the subsystem or pathway that their identifiers have in BiGG, VMH, KEGG or MetaCyc, so a group may be only a fragment of its pathway.

1. Lacaldehyde reductase (R-propane-1,2-diol forming), EC 1.1.1.77
   H+ + D-Lactaldehyde + NADH <=> (R)-Propane-1,2-diol + NAD+  (cytosol)
   Genes: WP_034861666.1

2. Methylglyoxal synthase, EC 4.2.3.3
   Dihydroxyacetone phosphate => Methylglyoxal + Phosphate  (cytosol)
   Genes: WP_016625657.1 or WP_034860845.1 (can also be spontaneous)

3. L-Lactaldehyde:NADP+ 1-oxidoreductase, EC 1.2.1.49
   H+ + Methylglyoxal + NADPH => L-Lactaldehyde + NADP+  (cytosol)
   Genes: WP_016623819.1

4. Lactoylglutathione lyase, EC 4.4.1.5
   Reduced glutathione + Methylglyoxal => (R)-S-Lactoylglutathione  (cytosol)
   Genes: WP_016623319.1 or WP_016623424.1

5. Hydroxyacylglutathione hydrolase, EC 3.1.2.6
   H2O + (R)-S-Lactoylglutathione => Reduced glutathione + H+ + D-Lactate  (cytosol)
   Genes: WP_016625284.1